De Novo Triacylglycerol Biosynthesis TG(22:0/21:0/i-15:0) (SMP0036273, PW037175)

Organism: Homo sapiens
Category: Metabolic

Summary:
A triglyceride (TG, triacylglycerol, TAG, or triacylglyceride) is an ester derived from glycerol and three fatty acids. Triglycerides are the main constituents of body fat in humans and other animals, as well as vegetable fat. They are also present in the blood to enable the bidirectional transference of adipose fat and blood glucose from the liver, and are a major component of human skin oils. (Wikipedia) De novo biosynthesis of triglycerides is also known as the phosphatidic acid pathway, and it is mainly associated with the liver and adipose tissue. All membrane-localized enzymes are coloured dark green in the image. First, dihydroxyacetone phosphate (or glycerone phosphate) from glycolysis is used by the cytosolic enzyme glycerol-3-phosphate dehydrogenase [NAD(+)] to synthesize sn-glycerol 3-phosphate. Second, the mitochondrial outer membrane enzyme glycerol-3-phosphate acyltransferase esterifies an acyl-group to the sn-1 position of sn-glycerol 3-phosphate to form 1-acyl-sn-glycerol 3-phosphate (lysophosphatidic acid or LPA). The next three steps are localized to the endoplasmic reticulum membrane. The enzyme 1-acyl-sn-glycerol-3-phosphate acyltransferase converts LPA into phosphatidic acid (1,2-diacyl-sn-glycerol 3-phosphate) by esterifying an acyl-group to the sn-2 position of the glycerol backbone. Next, magnesium-dependent phosphatidate phosphatase catalyzes the conversion of phosphatidic acid into diacylglycerol. Last, the enzyme diacylglycerol O-acyltransferase synthesizes triacylglycerol from diacylglycerol and a fatty acyl-CoA.

Proteins:
Glycerol-3-phosphate acyltransferase 1, mitochondrial (GPAM, Q9HCL2); Glycerol-3-phosphate dehydrogenase [NAD(+)], cytoplasmic (GPD1, P21695); 1-acyl-sn-glycerol-3-phosphate acyltransferase alpha (AGPAT1, Q99943); Diacylglycerol O-acyltransferase 1 (DGAT1, O75907); Phosphatidate phosphatase LPIN1 (LPIN1, Q14693)

Metabolites:
Coenzyme A; DG(22:0/21:0/0:0); Dihydroxyacetone phosphate; Docosanoyl-CoA; Glycerol 3-phosphate; Heneicosanoyl-CoA; Hydrogen Ion; Isopentadecanoyl-CoA; LPA(22:0/0:0); NAD; NADH; PA(22:0/21:0); Phosphate; TG(22:0/21:0/i-15:0); Water

Steps:
1. NADH + Dihydroxyacetone phosphate + Hydrogen Ion => NAD + Glycerol 3-phosphate; catalysed by Glycerol-3-phosphate dehydrogenase [NAD(+)], cytoplasmic (GPD1)
2. Docosanoyl-CoA + Glycerol 3-phosphate => Coenzyme A + LPA(22:0/0:0); catalysed by Glycerol-3-phosphate acyltransferase 1, mitochondrial (GPAM)
3. Heneicosanoyl-CoA + LPA(22:0/0:0) => Coenzyme A + PA(22:0/21:0); catalysed by 1-acyl-sn-glycerol-3-phosphate acyltransferase alpha (AGPAT1)
4. PA(22:0/21:0) + Water => DG(22:0/21:0/0:0) + Phosphate; catalysed by Phosphatidate phosphatase LPIN1 (LPIN1)
5. DG(22:0/21:0/0:0) + Isopentadecanoyl-CoA => Coenzyme A + TG(22:0/21:0/i-15:0); catalysed by Diacylglycerol O-acyltransferase 1 (DGAT1)

Linked pathways:
Glycolysis via Dihydroxyacetone phosphate

References:
PMID 18238778, PMID 21873652, PMID 16214399, PMID 8944226, PMID 24549054, PMID 7772607, PMID 14702039, PMID 17974005